bin_038 (David-Lee86/min-com-choc): ceramide de novo biosynthesis
Organism: an organism or community that the file does not name
4 reactions and 1 gene.

- palmitoyl-CoA + L-serine + H+ → 3-dehydrosphinganine + CO2 + CoA in the cytosol. Palmitoyl-CoA:L-serine C-palmitoyltransferase (decarboxylating), no gene assigned.
- 3-dehydrosphinganine + NADPH + H+ → sphinganine + NADP+ in the cytosol. Sphinganine:NADP+ 3-oxidoreductase, no gene assigned.
- an acyl-CoA + sphinganine → a dihydroceramide + CoA + H+ in the cytosol. RXN-7792, no gene assigned.
- a dihydroceramide + dioxygen + 2 a ferrocytochrome b5 + 2 H+ → a sphingosine ceramide + 2 a ferricytochrome b5 + 2 H2O in the cytosol. sphingolipid delta-4 desaturase, encoded by bin_038_contig6_1297087_1298427_+.